C4 photosynthetic carbon assimilation cycle, NAD-ME type in Roseibium suaedae
Subsystem of Roseibium_suaedae (AuReMe/HoloInteract), a genome-scale metabolic model of Roseibium suaedae. It holds 5 reactions and 6 genes.

reaction | equation | compartment | EC | gene rule | PMID
aspartate transaminase | L-aspartate + 2-oxoglutarate <-> oxaloacetate + L-glutamate | cytosol | - | BUA94_RS19725 | -
aspartate transaminase | 2-oxoglutarate + L-aspartate <-> oxaloacetate + L-glutamate | cytosol | - | BUA94_RS19725 | -
malate dehydrogenase | (S)-malate + NAD+ <-> oxaloacetate + NADH + H+ | cytosol | - | BUA94_RS00875 | -
pyruvate, phosphate dikinase | pyruvate + phosphate + ATP <-> H+ + phosphoenolpyruvate + AMP + diphosphate | cytosol | - | BUA94_RS09050 | -
carbonate dehydratase | hydrogencarbonate + H+ <-> CO2 + H2O | cytosol | - | (BUA94_RS01665) or (BUA94_RS18540) or (BUA94_RS09940) | -